Sphingolipid metabolism in Geobacter sulfurreducens (strain DL-1 / KN400)
Subsystem of Path2Models BMID000000142315, a genome-scale metabolic model of Geobacter sulfurreducens (strain DL-1 / KN400). It holds 2 reactions and 1 gene.
The model assigns no subsystems; reactions are grouped by the KEGG pathway of their KEGG reaction, so a group may be only a fragment of its pathway. Arrows are two-way because the pipeline did not curate directions.

- H(+) + UDP + beta-D-glucosyl-(1<->1)-ceramide ⇌ N-acylsphingosine + UDP-D-glucose(2-) in the intracellular. UDP-glucose:N-acylsphingosine D-glucosyltransferase (EC 2.4.1.80), encoded by KN400_0673.
- H2O + beta-D-glucosyl-(1<->1)-ceramide ⇌ N-acylsphingosine + D-glucopyranose in the intracellular. D-Glucosyl-N-acylsphingosine glucohydrolase (EC 3.2.1.45, 3.2.1.62), encoded by KN400_0673.